Benzoate degradation in Corynebacterium diphtheriae (strain 31A)
Subsystem of Path2Models BMID000000141364, a genome-scale metabolic model of Corynebacterium diphtheriae (strain 31A). It holds 8 reactions and 8 genes.
The model assigns no subsystems; reactions are grouped by the KEGG pathway of their KEGG reaction, so a group may be only a fragment of its pathway. Arrows are two-way because the pipeline did not curate directions.

- H2O + crotonoyl-CoA(4-) <=> (S)-3-hydroxybutanoyl-CoA(4-) in the intracellular. (S)-3-Hydroxybutanoyl-CoA hydro-lyase (EC 4.2.1.-, 4.2.1.116, 4.2.1.17, 4.2.1.55), encoded by CD31A_0823 or MetaCyc_GH9X_843_MONOMER or MetaCyc_GH9X_916_MONOMER. KEGG R03026.
- H(+) + 3-carboxy-cis,cis-muconate(3-) <=> 2-(carboxylatomethyl)-5-oxo-2,5-dihydro-2-furoate(2-) in the intracellular. 2-Carboxy-2,5-dihydro-5-oxofuran-2-acetate lyase (decyclizing) (EC 5.5.1.2), no gene assigned. KEGG R03307.
- H(+) + 2-(carboxylatomethyl)-5-oxo-2,5-dihydro-2-furoate(2-) <=> CO(2) + 5-oxo-4,5-dihydro-2-furylacetate in the intracellular. 4-Carboxymuconolactone carboxy-lyase (EC 4.1.1.44), encoded by CD31A_2235 or MetaCyc_GH9X_2288_MONOMER. KEGG R03470.
- H2O + 5-oxo-4,5-dihydro-2-furylacetate <=> H(+) + 3-oxoadipate in the intracellular. 4-carboxymethylbut-3-en-4-olide enol-lactonohydrolase (EC 3.1.1.24), no gene assigned. KEGG R02991.
- H(+) + (3E)-2-oxohex-3-enedioate <=> CO(2) + 2-Hydroxy-2,4-pentadienoate in the intracellular. 4-Oxalocrotonate carboxy-lyase (EC 4.1.1.77), no gene assigned. KEGG R02602.
- 2 H(+) + 3-carboxy-cis,cis-muconate(3-) <=> 3,4-dihydroxybenzoate + dioxygen in the intracellular. Protocatechuate:oxygen 3,4-oxidoreductase (decyclizing) (EC 1.13.11.3), no gene assigned. KEGG R01631.
- 2-Hydroxymuconate semialdehyde + H2O + NAD(+) <=> H(+) + NADH(2-) + (3E)-2-oxohex-3-enedioate in the intracellular. 2-Hydroxymuconate semialdehyde:NAD+ 6-oxidoreductase (EC 1.2.1.-, 1.2.1.32, 1.2.1.85), encoded by MetaCyc_GH9X_2180_MONOMER. KEGG R02762.
- H(+) + NADH(2-) + acetyl-CoA(4-) <=> CoA + acetaldehyde + NAD(+) in the intracellular. acetaldehyde:NAD+ oxidoreductase (CoA-acetylating) (EC 1.2.1.10), encoded by MetaCyc_GH9X_2180_MONOMER or MetaCyc_GH9X_2190_MONOMER or MetaCyc_GH9X_2409_MONOMER. KEGG R00228.